De Novo Triacylglycerol Biosynthesis TG(i-24:0/i-19:0/20:0) (SMP0150009, PW151678)

Organism: Mus musculus
Category: Metabolite Pathway / Metabolic
Propagated by homology from PW044089

Summary
A triglyceride (TG, triacylglycerol, TAG, or triacylglyceride) is an ester derived from glycerol and three fatty acids. Triglycerides are the main constituents of body fat in humans and other animals, as well as vegetable fat. They are also present in the blood to enable the bidirectional transference of adipose fat and blood glucose from the liver, and are a major component of human skin oils. (Wikipedia) De novo biosynthesis of triglycerides is also known as the phosphatidic acid pathway, and it is mainly associated with the liver and adipose tissue. All membrane-localized enzymes are coloured dark green in the image. First, dihydroxyacetone phosphate (or glycerone phosphate) from glycolysis is used by the cytosolic enzyme glycerol-3-phosphate dehydrogenase [NAD(+)] to synthesize sn-glycerol 3-phosphate. Second, the mitochondrial outer membrane enzyme glycerol-3-phosphate acyltransferase esterifies an acyl-group to the sn-1 position of sn-glycerol 3-phosphate to form 1-acyl-sn-glycerol 3-phosphate (lysophosphatidic acid or LPA). The next three steps are localized to the endoplasmic reticulum membrane. The enzyme 1-acyl-sn-glycerol-3-phosphate acyltransferase converts LPA into phosphatidic acid (1,2-diacyl-sn-glycerol 3-phosphate) by esterifying an acyl-group to the sn-2 position of the glycerol backbone. Next, magnesium-dependent phosphatidate phosphatase catalyzes the conversion of phosphatidic acid into diacylglycerol. Last, the enzyme diacylglycerol O-acyltransferase synthesizes triacylglycerol from diacylglycerol and a fatty acyl-CoA.

Proteins
Glycerol-3-phosphate dehydrogenase [NAD(+)], cytoplasmic (Gpd1, P13707)

Metabolites
Coenzyme A; DG(i-24:0/i-19:0/0:0); Dihydroxyacetone phosphate; Eicosanoyl-CoA; Glycerol 3-phosphate; Hydrogen Ion; Isononadecanoyl-CoA; Isotetracosanoyl-CoA; LysoPA(i-24:0/0:0); NAD; NADH; PA(i-24:0/i-19:0); Phosphate; TG(i-24:0/i-19:0/20:0); Water

Reactions among these elements
1. Dihydroxyacetone phosphate + NADH => Glycerol 3-phosphate + NAD; enzyme: Glycerol-3-phosphate dehydrogenase [NAD(+)], cytoplasmic (Gpd1)
2. Isotetracosanoyl-CoA + Glycerol 3-phosphate => Coenzyme A + LysoPA(i-24:0/0:0); enzyme: Glycerol-3-phosphate acyltransferase (Gpam)
3. LysoPA(i-24:0/0:0) + Isononadecanoyl-CoA => Coenzyme A + PA(i-24:0/i-19:0); enzyme: 1-Acyl-sn-glycerol-3-phosphate acyltransferase
4. PA(i-24:0/i-19:0) + Water => DG(i-24:0/i-19:0/0:0) + Phosphate; enzyme: Phosphatidate phosphatase
5. DG(i-24:0/i-19:0/0:0) + Eicosanoyl-CoA => TG(i-24:0/i-19:0/20:0) + Coenzyme A; enzyme: Diacylglycerol O-acyltransferase

References
PMID 3027100, PMID 3755721, PMID 3015943, PMID 1721057, PMID 16682971, PMID 16141072, PMID 9299423, PMID 14656967, PMID 15367102, PMID 11792863, PMID 11138012, PMID 9789033